One subsystem of AGORA 1.03 Holdemania filiformis VPI J1-31B-1, DSM 12042, a genome-scale metabolic model of Holdemania filiformis VPI J1-31B-1, DSM 12042: 6 reactions and 5 genes.

- S-Adenosyl-L-homocysteine + Water <=> Adenine + S-Ribosyl-L-homocysteine in the cytosol. S-adenosylhomocysteine nucleosidase reversible (EC 3.2.2.9), encoded by 545696.5.peg.2671 or 545696.5.peg.3008.
- ATP + Water + L-methionine => S-Adenosyl-L-methionine + hydrogenphosphate + Diphosphate in the cytosol. Methionine Adenosyltransferase (EC 2.5.1.6), encoded by 545696.5.peg.1182.
- Acetyl-CoA + L-serine => O-Acetyl-L-serine + Coenzyme A in the cytosol. Serine acetyltransferase (EC 2.3.1.30), encoded by 545696.5.peg.2009.
- O-Acetyl-L-serine + Hydrogen sulfide => acetate + L-cysteine + proton in the cytosol. cysteine synthase (EC 2.5.1.47, 2.5.1.65), no gene assigned.
- O-Acetyl-L-serine + Reduced thioredoxin + thiosulfate(2-) <=> acetate + L-cysteine + proton + Sulfite + Oxidized thioredoxin in the cytosol. cysteine synthase (Thiosulfate), no gene assigned.
- L-serine => Ammonium + pyruvate in the cytosol. L-Serine Ammonia-Lyase Ec:4.3.1.17, encoded by 545696.5.peg.2863.

Subsystem: Methionine and cysteine metabolism